Purine and Pyrimidine Biosynthesis in Escherichia coli str. K-12 substr. MG1655
Subsystem of 155 (SBRG/bigg_models), a genome-scale metabolic model of Escherichia coli str. K-12 substr. MG1655. It holds 25 reactions and 22 genes.

1. Phosphoribosylaminoimidazole carboxylase (mutase rxn), EC 5.4.99.18
   5-amino-1-(5-phospho-D-ribosyl)imidazole-4-carboxylate <=> 5-phosphoribosyl-5-carboxyaminoimidazole  (cytosol)
   Genes: purE

2. Aspartate carbamoyltransferase, EC 2.1.3.2
   L-Aspartate + Carbamoyl phosphate => H+ + Phosphate + N-Carbamoyl-L-aspartate  (cytosol)
   Genes: (pyrI and pyrB) or pyrB

3. Dihydroorotase, EC 3.5.2.3
   H2O + (S)-Dihydroorotate <=> N-Carbamoyl-L-aspartate + H+  (cytosol)
   Genes: pyrC

4. CTP synthase (glutamine), EC 6.3.4.2
   ATP + H2O + UTP + L-Glutamine => ADP + 2 H+ + Phosphate + CTP + L-Glutamate  (cytosol)
   Genes: pyrG

5. Dihydoorotic acid dehydrogenase (quinone8)
   (S)-Dihydroorotate + Ubiquinone-8 => Orotate + Ubiquinol-8  (cytosol)
   Genes: pyrD

6. Orotate phosphoribosyltransferase, EC 2.4.2.10
   Diphosphate + Orotidine 5'-phosphate <=> Orotate + 5-Phospho-alpha-D-ribose 1-diphosphate  (cytosol)
   Genes: pyrE

7. Glutamine phosphoribosyldiphosphate amidotransferase, EC 2.4.2.14
   5-Phospho-alpha-D-ribose 1-diphosphate + L-Glutamine + H2O => Diphosphate + 5-Phospho-beta-D-ribosylamine + L-Glutamate  (cytosol)
   Genes: purF

8. Phosphoribosylglycinamide synthase, EC 6.3.4.13
   Glycine + ATP + 5-Phospho-beta-D-ribosylamine <=> ADP + H+ + N1-(5-Phospho-D-ribosyl)glycinamide + Phosphate  (cytosol)
   Genes: purD

9. Phosphoribosylglycinamide formyltransferase, EC 2.1.2.2
   N1-(5-Phospho-D-ribosyl)glycinamide + 10-Formyltetrahydrofolate <=> N2-Formyl-N1-(5-phospho-D-ribosyl)glycinamide + H+ + 5,6,7,8-Tetrahydrofolate  (cytosol)
   Genes: purN

10. Phosphoribosylformylglycinamidine synthase, EC 6.3.5.3
   N2-Formyl-N1-(5-phospho-D-ribosyl)glycinamide + H2O + L-Glutamine + ATP => ADP + H+ + Phosphate + 2-(Formamido)-N1-(5-phospho-D-ribosyl)acetamidine + L-Glutamate  (cytosol)
   Genes: purL

11. Phosphoribosylaminoimidazole synthase, EC 6.3.3.1
   ATP + 2-(Formamido)-N1-(5-phospho-D-ribosyl)acetamidine => ADP + 2 H+ + Phosphate + 5-amino-1-(5-phospho-D-ribosyl)imidazole  (cytosol)
   Genes: purM

12. Phosphoribosylaminoimidazole carboxylase, EC 6.3.4.18
   5-amino-1-(5-phospho-D-ribosyl)imidazole + ATP + Bicarbonate => ADP + 5-phosphoribosyl-5-carboxyaminoimidazole + Phosphate + H+  (cytosol)
   Genes: purK

13. Phosphoribosylaminoimidazolecarboxamide formyltransferase, EC 2.1.2.3
   5-Amino-1-(5-Phospho-D-ribosyl)imidazole-4-carboxamide + 10-Formyltetrahydrofolate <=> 5,6,7,8-Tetrahydrofolate + 5-Formamido-1-(5-phospho-D-ribosyl)imidazole-4-carboxamide  (cytosol)
   Genes: purH

14. IMP cyclohydrolase, EC 2.1.2.3, 3.5.4.10
   IMP + H2O <=> 5-Formamido-1-(5-phospho-D-ribosyl)imidazole-4-carboxamide  (cytosol)
   Genes: purH

15. GAR transformylase-T, EC 2.1.2, 2.1.2.-
   Formate + ATP + N1-(5-Phospho-D-ribosyl)glycinamide => ADP + H+ + N2-Formyl-N1-(5-phospho-D-ribosyl)glycinamide + Phosphate  (cytosol)
   Genes: purT

16. Dihydroorotic acid (menaquinone-8)
   (S)-Dihydroorotate + Menaquinone 8 => Orotate + Menaquinol 8  (cytosol)
   Genes: pyrD

17. Orotidine-5'-phosphate decarboxylase, EC 4.1.1.23
   Orotidine 5'-phosphate + H+ => UMP + CO2  (cytosol)
   Genes: pyrF

18. Phosphoribosylaminoimidazolesuccinocarboxamide synthase, EC 6.3.2.6
   5-amino-1-(5-phospho-D-ribosyl)imidazole-4-carboxylate + ATP + L-Aspartate => ADP + H+ + (S)-2-[5-Amino-1-(5-phospho-D-ribosyl)imidazole-4-carboxamido]succinate + Phosphate  (cytosol)
   Genes: purC

19. Adenylosuccinate lyase, EC 4.3.2.2
   (S)-2-[5-Amino-1-(5-phospho-D-ribosyl)imidazole-4-carboxamido]succinate <=> 5-Amino-1-(5-Phospho-D-ribosyl)imidazole-4-carboxamide + Fumarate  (cytosol)
   Genes: purB

20. Adenylsuccinate lyase, EC 4.3.2.2
   N6-(1,2-Dicarboxyethyl)-AMP <=> AMP + Fumarate  (cytosol)
   Genes: purB

21. Fumarate dependent DHORD, EC 1.3.98.1
   Fumarate + (S)-Dihydroorotate => Succinate + Orotate  (cytosol)

22. Adenylosuccinate synthase, EC 6.3.4.4
   L-Aspartate + IMP + GTP => 2 H+ + N6-(1,2-Dicarboxyethyl)-AMP + GDP + Phosphate  (cytosol)
   Genes: purA

23. GMP reductase, EC 1.7.1.7
   2 H+ + NADPH + GMP => Ammonium + NADP+ + IMP  (cytosol)
   Genes: guaC

24. IMP dehydrogenase, EC 1.1.1.205
   NAD+ + H2O + IMP => H+ + NADH + Xanthosine 5'-phosphate  (cytosol)
   Genes: guaB

25. GMP synthase, EC 6.3.5.2
   ATP + Xanthosine 5'-phosphate + H2O + L-Glutamine => GMP + L-Glutamate + Diphosphate + AMP + 2 H+  (cytosol)
   Genes: guaA

Genes: purB, purA, purH, purK, purE, pyrI, pyrB, pyrG, pyrD, pyrC, purN, purT, purF, guaC, guaA, guaB, pyrF, pyrE, purD, purM, purC, purL